Biotin metabolism in Escherichia coli H591
Subsystem of AGORA2 Escherichia coli H591, a genome-scale metabolic model of Escherichia coli H591, version 2.01. It holds 19 reactions and 12 genes.

- L-alanine + proton + Pimeloyl-CoA <-> 8-Amino-7-oxononanoate + Carbon dioxide + Coenzyme A in the cytosol. 8-amino-7-oxononanoate synthase (EC 2.3.1.47), no gene assigned.
- 8-Amino-7-oxononanoate + S-Adenosyl-L-methionine <-> S-Adenosyl-4-methylthio-2-oxobutanoate + 7,8-Diaminononanoate in the cytosol. adenosylmethionine-8-amino-7-oxononanoate transaminase (EC 2.6.1.62), encoded by 656408.3.773.peg.
- ATP + Carbon dioxide + 7,8-Diaminononanoate -> ADP + Dethiobiotin + 3 proton + hydrogenphosphate in the cytosol. dethiobiotin synthase (EC 6.3.3.3), encoded by 656408.3.1734.peg or 656408.3.777.peg.
- S-Adenosyl-L-methionine + Dethiobiotin + Sulfur -> Biotin + 5-Deoxyadenosine + proton + L-methionine in the cytosol. Biotin synthase (EC 2.8.1.6), encoded by 656408.3.774.peg.
- Biotin amide + Water <-> Biotin + Ammonium in the cytosol. Biotin-amide amidohydrolase, encoded by WP_001298964.1 or ECPG_RS03400.
- d-biotin d-sulfoxide + proton + Nicotinamide adenine dinucleotide - reduced -> Biotin + Water + Nicotinamide adenine dinucleotide in the cytosol. Biotin sulfoxide reductase (EC 1.-.-.-), encoded by ECPG_RS05485.
- d-biotin d-sulfoxide + proton + Nicotinamide adenine dinucleotide phosphate - reduced -> Biotin + Water + Nicotinamide adenine dinucleotide phosphate in the cytosol. Biotin sulfoxide reductase (EC 1.-.-.-), encoded by ECPG_RS05485.
- Holocarboxylase (biotin covalent bound to Lys residue of apoC) + ATP + Bicarbonate -> ADP + Carboxybiotin-carboxyl-carrier protein + proton + hydrogenphosphate in the cytosol. biotin-carboxyl-carrier-protein:carbon-dioxide ligase (ADP-forming), encoded by (ECPG_RS06845 and unknown gene and ECPG_RS03325 and ECPG_RS06840) or WP_000815539.1.
- Biocytin + Water -> Biotin + L-lysine in the cytosol. Biotinidase (Biotin) (EC 3.5.1.12), encoded by ECPG_RS03400 or WP_001298964.1.
- S-Adenosyl-L-methionine + Malonyl-CoA -> S-Adenosyl-L-homocysteine + Malonyl-CoA methyl ester in the cytosol. Malonyl-CoA methyltransferase BioC (EC 2.1.1.197), no gene assigned.
- proton + Malonyl-[acyl-carrier protein] + Malonyl-CoA methyl ester -> 3-ketoglutaryl-ACP methyl ester + Carbon dioxide + Coenzyme A in the cytosol. Malonyl-CoA condensation catalyzed by FabH, no gene assigned.
- 3-ketoglutaryl-ACP methyl ester + proton + Nicotinamide adenine dinucleotide phosphate - reduced -> 3-hydroxyglutaryl-ACP methyl ester + Nicotinamide adenine dinucleotide phosphate in the cytosol. 3-ketoacyl-ACP-reductase (FabG), no gene assigned.
- 3-hydroxyglutaryl-ACP methyl ester -> Enoylglutaryl-ACP methyl ester + Water in the cytosol. 3-hydroxyacyl-ACP-dehydratase (FabZ), no gene assigned.
- Enoylglutaryl-ACP methyl ester + proton + Nicotinamide adenine dinucleotide phosphate - reduced -> Glutaryl-ACP methyl ester + Nicotinamide adenine dinucleotide phosphate in the cytosol. Enoyl-ACP-reductase (FabI), no gene assigned.
- Glutaryl-ACP methyl ester + proton + Malonyl-[acyl-carrier protein] -> 3-ketopimeloyl-ACP methyl ester + acyl carrier protein + Carbon dioxide in the cytosol. Glutaryl-ACP condensation catalyzed by FabB or FabF, no gene assigned.
- 3-ketopimeloyl-ACP methyl ester + proton + Nicotinamide adenine dinucleotide phosphate - reduced -> 3-hydroxypimeloyl-ACP methyl ester + Nicotinamide adenine dinucleotide phosphate in the cytosol. 3-ketoacyl-ACP-reductase (FabG), no gene assigned.
- 3-hydroxypimeloyl-ACP methyl ester -> Enoylpimeloyl-ACP methyl ester + Water in the cytosol. 3-hydroxyacyl-ACP-dehydratase (FabZ), no gene assigned.
- Enoylpimeloyl-ACP methyl ester + proton + Nicotinamide adenine dinucleotide phosphate - reduced -> Nicotinamide adenine dinucleotide phosphate + Pimeloyl-ACP methyl ester in the cytosol. Enoyl-ACP-reductase (FabI), no gene assigned.
- Water + Pimeloyl-ACP methyl ester -> proton + methanol + Pimeloyl-ACP in the cytosol. Cleavage of ester from pimeloyl-ACP methyl ester (BioH) (EC 3.1.1.85), encoded by 656408.3.3829_4.peg.